One subsystem of 2014_05_23_model (marichards/methanococcus), a genome-scale metabolic model of an organism or community that the file does not name: 41 reactions and 31 genes.
The model file names no subsystems; reactions are grouped by the subsystem or pathway that their identifiers have in BiGG, VMH, KEGG or MetaCyc, so a group may be only a fragment of its pathway.

- NADP + Precorrin_6B <=> H + Precorrin_6A + NADPH in the cytosol. precorrin-6Y:NADP+ oxidoreductase (EC 1.3.1.54), encoded by mmp0599.
- 2 H + Siroheme <=> Sirohydrochlorin + Fe2 in the cytosol. S-Adenosyl-L-methionine:uroporphyrin-III C-methyltransferase (EC 4.99.1.4), encoded by mmp0089.
- Fe2 + Protoporphyrin => 2 H + Heme in the cytosol. Protoporphyrin ferro-lyase (EC 4.99.1.1), no gene assigned.
- 4 H + 4 Fe2 + O2 => 2 H2O + 4 fe3 in the cytosol. Fe(II):oxygen oxidoreductase (EC 1.16.3.1), no gene assigned.
- Sirohydrochlorin + Co2 <=> Cobalt-precorrin_2 in the cytosol. sirohydrochlorin cobalt-lyase (EC 4.99.1.3), encoded by mmp0164.
- NAD + Precorrin_2 <=> H + NADH + Sirohydrochlorin in the cytosol. S-Adenosyl-L-methionine:uroporphyrin-III C-methyltransferase (EC 1.3.1.76), encoded by mmp00966 or mmp0089.
- Dimethylbenzimidazole + Nicotinate_ribonucleotide <=> H + Niacin + alpha-Ribazole_5'-phosphate in the cytosol. Nicotinate-nucleotide:dimethylbenzimidazole (EC 2.4.2.21), encoded by mmp0338.
- H2O + alpha-Ribazole_5'-phosphate => H + Phosphate + alpha-Ribazole in the cytosol. alpha-ribazole 5-phosphate phosphatase (EC 3.1.3.73), no gene assigned.
- Adenosylcobinamide-GDP + alpha-Ribazole => GMP + Calomide in the cytosol. Adenosylcobalamin 5'-phosphate synthase (EC 2.7.8.26), encoded by mmp0938.
- 2 5-Aminolevulinate => H + 2 H2O + Porphobilinogen in the cytosol. 5-Aminolevulinate hydro-lyase(adding 5-aminolevulinate and (EC 4.2.1.24), encoded by mmp1258.
- H2O + 4 Porphobilinogen => 4 NH3 + Hydroxymethylbilane in the cytosol. Porphobilinogen ammonia-lyase (polymerizing) (EC 2.5.1.61, 4.3.1.8), encoded by mmp0872.
- Hydroxymethylbilane <=> H2O + UroporphyrinogenIII in the cytosol. Hydroxymethylbilane hydro-lyase(cyclizing) (EC 4.2.1.75), encoded by mmp0394.
- 2 S-Adenosyl-L-methionine + UroporphyrinogenIII <=> 2 H + 2 S-Adenosyl-homocysteine + Precorrin_2 in the cytosol. S-Adenosyl-L-methionine:uroporphyrin-III C-methyltransferase (EC 2.1.1.107), encoded by mmp0966.
- H + Precorrin_2 + S-Adenosyl-L-methionine <=> S-Adenosyl-homocysteine + Precorrin_3A in the cytosol. S-Adenosyl-L-methionine:precorrin-4 C20-methyltransferase (EC 2.1.1.130), encoded by mmp0319.
- S-Adenosyl-L-methionine + Cobalt-precorrin_7 <=> CO2 + S-Adenosyl-homocysteine + Cobalt-precorrin_8 in the cytosol. rxn07589 (EC 2.1.1.196), encoded by mmp1221.
- Cobalt-precorrin_8 <=> Cobyrinate in the cytosol. precorrin-8X methylmutase (EC 5.4.1.2, 5.4.99.60), encoded by mmp0330.
- 2 H2O + 2 ATP + 2 L-Glutamine + Cobyrinate <=> 2 H + 2 Phosphate + 2 ADP + 2 L-Glutamate + CobIIyrinate_diamide in the cytosol. rxn06979 (EC 6.3.5.11), encoded by mmp001478 or mmp001477 or mmp0028.
- 2 CobIIyrinate_diamide + FMNH2 => 2 H + FMN + 2 CobIyrinate_diamide in the cytosol. cob(II)yrinic acid-a,c-diamide:FMN oxidoreductase (EC 1.16.8.1), encoded by mmp0115.
- ATP + CobIyrinate_diamide => Triphosphate + Adenosyl_cobyrinate_diamide in the cytosol. ATP:cob(I)yrinic acid-a,c-diamide Cobeta-adenosyltransferase (EC 2.5.1.17), no gene assigned.
- 4 H2O + 4 ATP + 4 L-Glutamine + Adenosyl_cobyrinate_diamide => 4 H + 4 Phosphate + 4 ADP + 4 L-Glutamate + Adenosylcobyric_acid in the cytosol. adenosylcobyric acid synthase (glutamine-hydrolysing) (EC 6.3.5.10), encoded by mmp1215.
- H + ATP + L-Glutamate + tRNA-Glu => PPi + AMP + L-Glutamyl-tRNA-Glu in the cytosol. L-Glutamate:tRNA(Glu) ligase (AMP-forming) (EC 6.1.1.17, 6.1.1.24), encoded by mmp1011.
- H + NADPH + L-Glutamyl-tRNA-Glu <=> NADP + L-Glutamate1-semialdehyde + tRNA-Glu in the cytosol. L-glutamate-semialdehyde: NADP+ (EC 1.2.1.70), encoded by mmp0088.
- 5-Aminolevulinate <=> L-Glutamate1-semialdehyde in the cytosol. (S)-4-Amino-5-oxopentanoate 4,5-aminomutase (EC 5.4.3.8), encoded by mmp0224.
- Cobalt-precorrin_5B + S-Adenosyl-L-methionine <=> H + S-Adenosyl-homocysteine + Cobalt-precorrin_6 in the cytosol. rxn07587 (EC 2.1.1.195), encoded by mmp1203.
- H + NADPH + Cobalt-precorrin_6 <=> NADP + Cobalt-precorrin_6B in the cytosol. precorrin-6A reductase (EC 1.3.1.54), encoded by mmp0599.
- S-Adenosyl-L-methionine + Cobalt-precorrin_6B <=> H + S-Adenosyl-homocysteine + Cobalt-precorrin_7 in the cytosol. rxn07588 (EC 2.1.1.-, 2.1.1.132), encoded by mmp1227.
- Precorrin_6B + 2 S-Adenosyl-L-methionine <=> 2 H + CO2 + 2 S-Adenosyl-homocysteine + Precorrin_8 in the cytosol. S-Adenosyl-L-methionine:1-precorrin-6Y C5,15-methyltransferase (EC 2.1.1.132), encoded by mmp1227 or mmp1221.
- H + Precorrin_8 <=> Hydrogenobyrinate in the cytosol. Precorrin 8X 11,12-methylmutase (EC 5.4.1.2, 5.4.99.61), encoded by mmp0330.
- S-Adenosyl-L-methionine + Precorrin_4 <=> H + S-Adenosyl-homocysteine + Precorrin_5 in the cytosol. S-adenosyl-L-methionine:precorrin-4 C11 methyltransferase (EC 2.1.1.133), encoded by mmp1662.
- S-Adenosyl-L-methionine + Cobalt-precorrin_4 <=> Cobalt-precorrin_5 + S-Adenosyl-homocysteine in the cytosol. cobalt-precorrin-4 methyltransferase (EC 2.1.1.133), encoded by mmp1662.
- H2O + Cobalt-precorrin_5 <=> H + Cobalt-precorrin_5B + Acetaldehyde in the cytosol. rxn07586 (EC 3.7.1.12), encoded by mmp1591.
- S-Adenosyl-L-methionine + Precorrin_3B <=> 2 H + S-Adenosyl-homocysteine + Precorrin_4 in the cytosol. S-Adenosyl-L-methionine:precorrin-3B C17-methyltransferase (EC 2.1.1.131), encoded by mmp0953.
- S-Adenosyl-L-methionine + Cobalt-precorrin_3 <=> H + S-Adenosyl-homocysteine + Cobalt-precorrin_4 in the cytosol. precorrin-3B C17-methyltransferase (EC 2.1.1.131), encoded by mmp0953.
- 4 H + UroporphyrinogenIII => 4 CO2 + CoproporphyrinogenIII in the cytosol. Uroporphyrinogen-III carboxy-lyase (EC 4.1.1.37), encoded by mmp830 and mmp1150.
- 2 H + O2 + CoproporphyrinogenIII => 2 CO2 + 2 H2O + ProtoporphyrinogenIX in the cytosol. Coproporphyrinogen:oxygen oxidoreductase(decarboxylating) (EC 1.3.3.3), no gene assigned.
- 3 O2 + 2 ProtoporphyrinogenIX => 6 H2O + 2 Protoporphyrin in the cytosol. Protoporphyrinogen-IX:oxygen oxidoreductase (EC 1.3.3.4), encoded by mmp0768.
- H + L-Threonine_phosphate => CO2 + R-1-Aminopropan-2-yl_phosphate in the cytosol. L-threonine-O-3-phosphate carboxy-lyase (EC 4.1.1.81), encoded by mmp0231.
- ATP + Cobinamide => 2 H + Triphosphate + Adenosyl_cobinamide in the cytosol. ATP:cobinamide Cobeta-adenosyltransferase (EC 2.5.1.17), no gene assigned.
- ATP + Adenosyl_cobinamide => H + ADP + Adenosyl_cobinamide_phosphate in the cytosol. Adenosyl cobinamide kinase (EC 2.7.1.156), no gene assigned.
- H + GTP + Adenosyl_cobinamide_phosphate => PPi + Adenosylcobinamide-GDP in the cytosol. Adenosyl cobinamide phosphate guanyltransferase (EC 2.7.7.62), no gene assigned.
- H + Phosphate + ADP + Adenosyl_cobinamide => ATP + Adenosylcobyric_acid + 1-Aminopropan-2-ol in the cytosol. adenosylcobyric acid:(R)-1-aminopropan-2-ol ligase (ADP-forming) (EC 6.3.1.10), encoded by mmp0951.

Genes: mmp0599, mmp1591, mmp0089, mmp0319, mmp1221, mmp0338, mmp0330, mmp0164, mmp1203, mmp1258, mmp1227, mmp1662, mmp0966, mmp00966, mmp0224, mmp0231, mmp001478, mmp001477, mmp0028, mmp0872, mmp0088, mmp1011, mmp0953, mmp0394, mmp830, mmp1150, mmp0951, mmp0115, mmp0768, mmp1215, mmp0938

Subsystem: Porphyrin and chlorophyll metabolism